# Cardiolipin Biosynthesis CL(18:4(6Z,9Z,12Z,15Z)/20:4(5Z,8Z,11Z,14Z)/22:6(4Z,7Z,10Z,13Z,16Z,19Z)/16:0) (SMP0220231)

Organism: Homo sapiens
Category: Metabolic

## Description
Cardiolipin (CL) is an important component of the inner mitochondrial membrane where it constitutes about 20% of the total lipid composition. It is essential for the optimal function of numerous enzymes that are involved in mitochondrial energy metabolism (Wikipedia). Cardiolipin biosynthesis occurs mainly in the mitochondria, but there also exists an alternative synthesis route for CDP-diacylglycerol that takes place in the endoplasmic reticulum. This second route may supplement this pathway. All membrane-localized enzymes are coloured dark green in the image. First, dihydroxyacetone phosphate (or glycerone phosphate) from glycolysis is used by the cytosolic enzyme glycerol-3-phosphate dehydrogenase [NAD(+)] to synthesize sn-glycerol 3-phosphate. Second, the mitochondrial outer membrane enzyme glycerol-3-phosphate acyltransferase esterifies an acyl-group to the sn-1 position of sn-glycerol 3-phosphate to form 1-acyl-sn-glycerol 3-phosphate (lysophosphatidic acid or LPA). Third, the enzyme 1-acyl-sn-glycerol-3-phosphate acyltransferase converts LPA into phosphatidic acid (PA or 1,2-diacyl-sn-glycerol 3-phosphate) by esterifying an acyl-group to the sn-2 position of the glycerol backbone. PA is then transferred to the inner mitochondrial membrane to continue cardiolipin synthesis. Fourth, magnesium-dependent phosphatidate cytidylyltransferase catalyzes the conversion of PA into CDP-diacylglycerol. Fifth, CDP-diacylglycerol--glycerol-3-phosphate 3-phosphatidyltransferase synthesizes phosphatidylglycerophosphate (PGP). Sixth, phosphatidylglycerophosphatase and protein-tyrosine phosphatase dephosphorylates PGP to form phosphatidylglycerol (PG). Last, cardiolipin synthase catalyzes the synthesis of cardiolipin by transferring a phosphatidyl group from a second CDP-diacylglycerol to PG. It requires a divalent metal cation cofactor.

## Reactions among these elements
1. Dihydroxyacetone phosphate + NADH => Glycerol 3-phosphate + NAD; enzyme: Glycerol-3-phosphate dehydrogenase [NAD(+)], cytoplasmic (GPD1)
2. Stearidonoyl-CoA + Glycerol 3-phosphate => Coenzyme A + LysoPA(18:4(6Z,9Z,12Z,15Z)/0:0); enzyme: Glycerol-3-phosphate acyltransferase (GPAM)
3. LysoPA(18:4(6Z,9Z,12Z,15Z)/0:0) + Arachidonyl-CoA => Coenzyme A + PA(18:4(6Z,9Z,12Z,15Z)/20:4(5Z,8Z,11Z,14Z)); enzyme: 1-Acyl-sn-glycerol-3-phosphate acyltransferase epsilon

## Proteins
Glycerol-3-phosphate dehydrogenase [NAD(+)], cytoplasmic (GPD1, P21695); 1-Acyl-sn-glycerol-3-phosphate acyltransferase epsilon (AGPAT5, Q9NUQ2); Phosphatidate cytidylyltransferase 2 (CDS2, O95674); CDP-diacylglycerol--glycerol-3-phosphate 3-phosphatidyltransferase, mitochondrial (PGS1, Q32NB8); Phosphatidylglycerophosphatase and protein-tyrosine phosphatase 1 (PTPMT1, Q8WUK0); Cardiolipin synthase (CRLS1, Q9UJA2); Glycerol-3-phosphate acyltransferase

## Genes in the diagram
GPAM

## Metabolites
Arachidonyl-CoA; CDP-DG(22:6(4Z,7Z,10Z,13Z,16Z,19Z)/16:0); Coenzyme A; Cytidine monophosphate; Cytidine triphosphate; Dihydroxyacetone phosphate; Glycerol 3-phosphate; Hydrogen Ion; LysoPA(18:4(6Z,9Z,12Z,15Z)/0:0); NAD; NADH; PA(18:4(6Z,9Z,12Z,15Z)/20:4(5Z,8Z,11Z,14Z)); PG(16:0/16:0); Phosphate; Pyrophosphate; Stearidonoyl-CoA; Water

## References
PMID 16678169, PMID 21173190, PMID 22409430, PMID 16460752, PMID 24549054, PMID 7772607, PMID 14702039, PMID 17974005